O-glycan degradation in Staphylococcus epidermidis VCU045
Subsystem of AGORA2 Staphylococcus epidermidis VCU045, a genome-scale metabolic model of Staphylococcus epidermidis VCU045, version 2.01. It holds 4 reactions and 1 gene.

1. GD1b synthase (GD1BS)
   CMP-N-acetyl-beta-neuraminate(2-) + ganglioside GM1 ⇌ CMP + GD1b + H+  (cytosol)
   Genes: SEVCU045_RS04220

2. GD2 synthase (GD2S)
   N-Acetyl-D-galactosaminyl-1,4-beta-N-acetylneuraminyl-2,3-alpha-D- galactosyl-1,4-beta-D-glucosylceramide + CMP-N-acetyl-beta-neuraminate(2-) ⇌ CMP + GD2 + H+  (cytosol)
   Genes: SEVCU045_RS04220

3. GQ1 synthase (GQ1S)
   CMP-N-acetyl-beta-neuraminate(2-) + GT1a ⇌ CMP + GQ1 + H+  (cytosol)
   Genes: SEVCU045_RS04220

4. GT1b synthase (GT1BS)
   CMP-N-acetyl-beta-neuraminate(2-) + N-acetylneuraminosyl-D-galactosyl-N-acetyl-D-galactosaminyl-(N-acetylneuraminosyl)-D-galactosyl-D-glucosylceramide dianion ⇌ CMP + GT1b + H+  (cytosol)
   Genes: SEVCU045_RS04220